Path2Models BMID000000141158: Riboflavin metabolism
Organism: Lactobacillus gasseri (strain ATCC 33323 / DSM 20243)
3 reactions and 2 genes.
The model assigns no subsystems; reactions are grouped by the KEGG pathway of their KEGG reaction, so a group may be only a fragment of its pathway. Arrows are two-way because the pipeline did not curate directions.

1. ATP:FMN adenylyltransferase (MNXR55426_i), EC 2.7.7.2
   H(+) + ATP + flavin mononucleotide <-> diphosphate(3-) + FAD  (intracellular)
   Genes: ribF or MetaCyc_GHTY_817_MONOMER

2. ATP:riboflavin 5'-phosphotransferase (MNXR55877_i), EC 2.7.1.26
   H(+) + flavin mononucleotide + ADP <-> riboflavin + ATP  (intracellular)
   Genes: ribF

3. CTP:riboflavin 5'-phosphotransferase (MNXR57281_i), EC 2.7.1.161
   H(+) + CDP + flavin mononucleotide <-> riboflavin + CTP(3-)  (intracellular)
   Genes: ribF

Genes: ribF, MetaCyc_GHTY_817_MONOMER